Cardiolipin Biosynthesis CL(i-14:0/a-15:0/i-12:0/a-15:0) (SMP0061266, PW062217)

Organism: Homo sapiens
Category: Metabolite Pathway / Disease

Summary
Cardiolipin (CL) is an important component of the inner mitochondrial membrane where it constitutes about 20% of the total lipid composition. It is essential for the optimal function of numerous enzymes that are involved in mitochondrial energy metabolism. (Wikipedia) Cardiolipin biosynthesis occurs mainly in the mitochondria, but there also exists an alternative synthesis route for CDP-diacylglycerol that takes place in the endoplasmic reticulum. This second route may supplement this pathway. All membrane-localized enzymes are coloured dark green in the image. First, dihydroxyacetone phosphate (or glycerone phosphate) from glycolysis is used by the cytosolic enzyme glycerol-3-phosphate dehydrogenase [NAD(+)] to synthesize sn-glycerol 3-phosphate. Second, the mitochondrial outer membrane enzyme glycerol-3-phosphate acyltransferase esterifies an acyl-group to the sn-1 position of sn-glycerol 3-phosphate to form 1-acyl-sn-glycerol 3-phosphate (lysophosphatidic acid or LPA). Third, the enzyme 1-acyl-sn-glycerol-3-phosphate acyltransferase converts LPA into phosphatidic acid (PA or 1,2-diacyl-sn-glycerol 3-phosphate) by esterifying an acyl-group to the sn-2 position of the glycerol backbone. PA is then transferred to the inner mitochondrial membrane to continue cardiolipin synthesis. Fourth, magnesium-dependent phosphatidate cytidylyltransferase catalyzes the conversion of PA into CDP-diacylglycerol. Fifth, CDP-diacylglycerol--glycerol-3-phosphate 3-phosphatidyltransferase synthesizes phosphatidylglycerophosphate (PGP). Sixth, phosphatidylglycerophosphatase and protein-tyrosine phosphatase dephosphorylates PGP to form phosphatidylglycerol (PG). Last, cardiolipin synthase catalyzes the synthesis of cardiolipin by transferring a phosphatidyl group from a second CDP-diacylglycerol to PG. It requires a divalent metal cation cofactor. Newly synthesized cardiolipins undergo remodeling, a process carried out by the enzyme tafazzin. A mutated tafazzin gene disrupts this post-synthetic remodeling and causes Barth syndrome (BTHS), an X-linked human disease (PMID: 16973164). BTHS patients seem to lack acyl specificity and consequently, many potential cardiolipin species can exist (PMID: 16226238).

Reactions
1. NADH + Dihydroxyacetone phosphate + Hydrogen Ion => NAD + Glycerol 3-phosphate; enzyme: Glycerol-3-phosphate dehydrogenase [NAD(+)], cytoplasmic (GPD1)
2. Isotetradecanoyl-CoA + Glycerol 3-phosphate => Coenzyme A + LPA(i-14:0/0:0); enzyme: Glycerol-3-phosphate acyltransferase 1, mitochondrial (GPAM)
3. LPA(i-14:0/0:0) + Anteisopentadecanoyl-CoA => Coenzyme A + PA(i-14:0/a-15:0); enzyme: 1-acyl-sn-glycerol-3-phosphate acyltransferase epsilon (AGPAT5)
4. Cytidine triphosphate + PA(i-14:0/a-15:0) => CDP-DG(i-14:0/a-15:0) + Pyrophosphate; enzyme: Phosphatidate cytidylyltransferase 2 (CDS2); EC 2.7.7.41
5. CDP-DG(i-14:0/a-15:0) + Glycerol 3-phosphate => Cytidine monophosphate + PGP(i-14:0/a-15:0); enzyme: CDP-diacylglycerol--glycerol-3-phosphate 3-phosphatidyltransferase, mitochondrial (PGS1); EC 2.7.8.5
6. Water + PGP(i-14:0/a-15:0) => PG(i-14:0/a-15:0) + Phosphate; enzyme: Phosphatidylglycerophosphatase and protein-tyrosine phosphatase 1 (PTPMT1)
7. CDP-DG(i-12:0/a-15:0) + PG(i-14:0/a-15:0) => Cytidine monophosphate + CL(i-14:0/a-15:0/i-12:0/a-15:0); enzyme: Cardiolipin synthase (CRLS1)

Linked pathways
Glycolysis via Dihydroxyacetone phosphate

Proteins
Phosphatidate cytidylyltransferase 2 (CDS2, O95674); Cardiolipin synthase (CRLS1, Q9UJA2); CDP-diacylglycerol--glycerol-3-phosphate 3-phosphatidyltransferase, mitochondrial (PGS1, Q32NB8); Glycerol-3-phosphate acyltransferase 1, mitochondrial (GPAM, Q9HCL2); Glycerol-3-phosphate dehydrogenase [NAD(+)], cytoplasmic (GPD1, P21695); Phosphatidylglycerophosphatase and protein-tyrosine phosphatase 1 (PTPMT1, Q8WUK0); 1-acyl-sn-glycerol-3-phosphate acyltransferase epsilon (AGPAT5, Q9NUQ2)

Metabolites
Anteisopentadecanoyl-CoA; CDP-DG(i-12:0/a-15:0); CDP-DG(i-14:0/a-15:0); CL(i-14:0/a-15:0/i-12:0/a-15:0); Coenzyme A; Cytidine monophosphate; Cytidine triphosphate; Dihydroxyacetone phosphate; Glycerol 3-phosphate; Hydrogen Ion; Isotetradecanoyl-CoA; LPA(i-14:0/0:0); NAD; NADH; PA(i-14:0/a-15:0); PG(i-14:0/a-15:0); PGP(i-14:0/a-15:0); Phosphate; Pyrophosphate; Water

References
PMID 16678169, PMID 21173190, PMID 22409430, PMID 18238778, PMID 16460752, PMID 24549054, PMID 7772607, PMID 14702039, PMID 17974005